Sinorhizobium_meliloti_1021 (zoey-rw/soil_microbe_GEMs): Transport (part 1 of 2)
Organism: Sinorhizobium meliloti 1021
190 reactions and 337 genes.
The model file names no subsystems; reactions are grouped by the subsystem or pathway that their identifiers have in BiGG, VMH, KEGG or MetaCyc, so a group may be only a fragment of its pathway.

reaction | equation | compartment | EC | gene rule | PMID
NADH dehydrogenase   Complex I | NADH [cytoplasm] + 4.5 H+ [cytoplasm] + Ubiquinone-8 [cytoplasm] -> NAD [cytoplasm] + 3.5 H+ [extracellular] + Ubiquinol-8 [cytoplasm] | several | 1.6.5.3 | COBRAProtein893 and COBRAProtein894 and COBRAProtein895 and COBRAProtein896 and COBRAProtein897 and COBRAProtein898 and COBRAProtein899 and COBRAProtein900 and COBRAProtein901 and COBRAProtein902 and COBRAProtein903 and COBRAProtein904 and COBRAProtein905 and COBRAProtein906 | -
H2O (water) transport via diffusion | H2O [cytoplasm] <-> H2O [extracellular] | several | - | none (spontaneous) | -
CO2 (carbon dioxide) transport via diffusion | CO2 [extracellular] <-> CO2 [cytoplasm] | several | - | none (spontaneous) | -
O2 (oxygen) transport via diffusion | O2 [extracellular] <-> O2 [cytoplasm] | several | - | none (spontaneous) | -
CO (carbon monoxide) transport via diffusion | CO [extracellular] <-> CO [cytoplasm] | several | - | none (spontaneous) | -
PO4 (phosphate) ABC transport | H2O [cytoplasm] + ATP [cytoplasm] + Phosphate [extracellular] -> ADP [cytoplasm] + 2 Phosphate [cytoplasm] + H+ [cytoplasm] | several | 3.6.3.27, 3.A.1.7.-, 7.3.2.1 | (COBRAProtein973 and COBRAProtein972 and COBRAProtein971 and COBRAProtein970 and COBRAProtein969 and (COBRAProtein968 or COBRAProtein1)) or (COBRAProtein385 and COBRAProtein384 and COBRAProtein383 and COBRAProtein382) | -
Fe2 (iron) ABC transport | H2O [cytoplasm] + ATP [cytoplasm] + Fe2+ [extracellular] -> ADP [cytoplasm] + Phosphate [cytoplasm] + H+ [cytoplasm] + Fe2+ [cytoplasm] | several | - | COBRAProtein809 and COBRAProtein833 and COBRAProtein835 and COBRAProtein790 and COBRAProtein789 and COBRAProtein834 | -
Fe3 (iron) ABC transport | H2O [cytoplasm] + ATP [cytoplasm] + fe3 [extracellular] -> ADP [cytoplasm] + Phosphate [cytoplasm] + H+ [cytoplasm] + fe3 [cytoplasm] | several | 3.6.3.30, 7.2.2.e | (COBRAProtein613 and COBRAProtein610 and unknown gene) or (COBRAProtein220 and COBRAProtein221 and COBRAProtein222) | -
K (potassium) transport via proton symport | H+ [extracellular] + K+ [extracellular] <-> H+ [cytoplasm] + K+ [cytoplasm] | several | 2.A.37.-.- | (COBRAProtein654 and COBRAProtein679) or COBRAProtein637 | -
Na (sodium) transport via proton antiport | H+ [cytoplasm] + Na+ [extracellular] <-> H+ [extracellular] + Na+ [cytoplasm] | several | - | COBRAProtein467 and COBRAProtein468 and COBRAProtein469 and COBRAProtein470 and COBRAProtein471 and COBRAProtein472 and COBRAProtein473 | -
Biotin ABC transporter | H2O [cytoplasm] + ATP [cytoplasm] + BIOT [extracellular] -> ADP [cytoplasm] + Phosphate [cytoplasm] + H+ [cytoplasm] + BIOT [cytoplasm] | several | - | COBRAProtein659 and COBRAProtein658 and COBRAProtein657 | -
NH3 (ammonia) transport via diffusion | NH3 [extracellular] <-> NH3 [cytoplasm] | several | - | COBRAProtein1222 | -
SO4 (sulfate) ABC transport | H2O [cytoplasm] + ATP [cytoplasm] + Sulfate [extracellular] -> ADP [cytoplasm] + Phosphate [cytoplasm] + Sulfate [cytoplasm] + H+ [cytoplasm] | several | 3.6.3.25 | COBRAProtein368 and (COBRAProtein366 or COBRAProtein135) and (COBRAProtein136 or COBRAProtein369) and COBRAProtein367 | -
SO4 (sulfate) transport via proton symport | Sulfate [extracellular] + H+ [extracellular] <-> Sulfate [cytoplasm] + H+ [cytoplasm] | several | 2.A.53.-.- | COBRAProtein545 or COBRAProtein164 or unknown gene | -
Sucrose ABC transport | H2O [cytoplasm] + ATP [cytoplasm] + Sucrose [extracellular] -> ADP [cytoplasm] + Phosphate [cytoplasm] + H+ [cytoplasm] + Sucrose [cytoplasm] | several | - | (COBRAProtein209 and COBRAProtein210 and COBRAProtein211 and COBRAProtein212) or (COBRAProtein1153 and COBRAProtein1154 and COBRAProtein1155 and COBRAProtein1157) | -
D-Glucose-ABC transport | H2O [cytoplasm] + ATP [cytoplasm] + D-Glucose [extracellular] -> ADP [cytoplasm] + Phosphate [cytoplasm] + D-Glucose [cytoplasm] + H+ [cytoplasm] | several | 7.5.2.- | (COBRAProtein28 and COBRAProtein27 and COBRAProtein26 and COBRAProtein25) or (COBRAProtein308 and COBRAProtein309 and COBRAProtein310) or unknown gene | -
succinate transport via proton symport (2 H) (periplasm) | Succinate [extracellular] + 2 H+ [extracellular] <-> Succinate [cytoplasm] + 2 H+ [cytoplasm] | several | - | COBRAProtein259 | -
Nitrate reductase (Ubiquinol-8) | 2 H+ [cytoplasm] + Nitrate [extracellular] + Ubiquinol-8 [cytoplasm] -> H2O [extracellular] + 2 H+ [extracellular] + Nitrite [extracellular] + Ubiquinone-8 [cytoplasm] | several | 1.7.99.4 | COBRAProtein99 and COBRAProtein98 and COBRAProtein97 and COBRAProtein100 and COBRAProtein102 and COBRAProtein101 | -
Nitrite transport via proton symport | H+ [extracellular] + Nitrite [extracellular] <-> H+ [cytoplasm] + Nitrite [cytoplasm] | several | - | COBRAProtein230 | -
Nod factor export | H2O [cytoplasm] + ATP [cytoplasm] + Nod factor [cytoplasm] -> ADP [cytoplasm] + Phosphate [cytoplasm] + H+ [cytoplasm] + Nod Factor [extracellular] | several | - | COBRAProtein75 and COBRAProtein74 | -
trans-4-hydroxy-L-proline ABC transport | H2O [cytoplasm] + ATP [cytoplasm] + trans-4-Hydroxy-L-proline [extracellular] -> ADP [cytoplasm] + Phosphate [cytoplasm] + H+ [cytoplasm] + trans-4-Hydroxy-L-proline [cytoplasm] | several | - | (COBRAProtein194 and COBRAProtein195 and COBRAProtein196 and COBRAProtein197) or unknown gene | -
cis-4-hydroxy-D-proline ABC transport | H2O [cytoplasm] + ATP [cytoplasm] + cis-4-Hydroxy-D-proline [extracellular] -> ADP [cytoplasm] + Phosphate [cytoplasm] + H+ [cytoplasm] + cis-4-Hydroxy-D-proline [cytoplasm] | several | - | (COBRAProtein194 and COBRAProtein195 and COBRAProtein196 and COBRAProtein197) or unknown gene | -
L-arabinose ABC transport | H2O [cytoplasm] + ATP [cytoplasm] + L-Arabinose [extracellular] -> ADP [cytoplasm] + Phosphate [cytoplasm] + H+ [cytoplasm] + L-Arabinose [cytoplasm] | several | - | COBRAProtein304 and COBRAProtein305 and COBRAProtein306 | -
D-proline ABC transport | H2O [cytoplasm] + ATP [cytoplasm] + D-Proline [extracellular] -> ADP [cytoplasm] + Phosphate [cytoplasm] + H+ [cytoplasm] + D-Proline [cytoplasm] | several | - | (COBRAProtein194 and COBRAProtein195 and COBRAProtein196 and COBRAProtein197) or unknown gene | -
L-Proline-ABC transport | H2O [cytoplasm] + ATP [cytoplasm] + L-Proline [extracellular] -> ADP [cytoplasm] + Phosphate [cytoplasm] + H+ [cytoplasm] + L-Proline [cytoplasm] | several | 3.6.3.22 | (COBRAProtein590 and COBRAProtein589 and COBRAProtein588) or (COBRAProtein960 and COBRAProtein961 and COBRAProtein962 and COBRAProtein963) | -
L-proline transport in via proton symport | H+ [extracellular] + L-Proline [extracellular] <-> H+ [cytoplasm] + L-Proline [cytoplasm] | several | - | COBRAProtein111 | -
L-malate transport via proton symport | 2 H+ [extracellular] + L-Malate [extracellular] -> 2 H+ [cytoplasm] + L-Malate [cytoplasm] | several | - | COBRAProtein259 | -
Fumarate transport via proton symport | 2 H+ [extracellular] + Fumarate [extracellular] -> 2 H+ [cytoplasm] + Fumarate [cytoplasm] | several | 2.A.56.-.- | COBRAProtein259 | -
Protocatechuate ABC transport | H2O [cytoplasm] + ATP [cytoplasm] + Protocatechuate [extracellular] -> ADP [cytoplasm] + Phosphate [cytoplasm] + H+ [cytoplasm] + Protocatechuate [cytoplasm] | several | - | COBRAProtein243 and COBRAProtein292 and COBRAProtein291 and COBRAProtein290 and COBRAProtein289 | -
I-erythritol ABC transport | H2O [cytoplasm] + ATP [cytoplasm] + Phycite [extracellular] -> ADP [cytoplasm] + Phosphate [cytoplasm] + H+ [cytoplasm] + Phycite [cytoplasm] | several | - | COBRAProtein819 and COBRAProtein820 and COBRAProtein821 and COBRAProtein822 and COBRAProtein823 | -
Adonitol ABC transport | H2O [cytoplasm] + ATP [cytoplasm] + Ribitol [extracellular] -> ADP [cytoplasm] + Phosphate [cytoplasm] + H+ [cytoplasm] + Ribitol [cytoplasm] | several | - | COBRAProtein819 and COBRAProtein820 and COBRAProtein821 and COBRAProtein822 and COBRAProtein823 | -
L-arabitol ABC transport | H2O [cytoplasm] + ATP [cytoplasm] + L-Lyxitol [extracellular] -> ADP [cytoplasm] + Phosphate [cytoplasm] + H+ [cytoplasm] + L-Lyxitol [cytoplasm] | several | - | COBRAProtein819 and COBRAProtein820 and COBRAProtein821 and COBRAProtein822 and COBRAProtein823 | -
D-galactose ABC transport | H2O [cytoplasm] + ATP [cytoplasm] + Galactose [extracellular] -> ADP [cytoplasm] + Phosphate [cytoplasm] + H+ [cytoplasm] + Galactose [cytoplasm] | several | - | (COBRAProtein304 and COBRAProtein305 and COBRAProtein306) or unknown gene | -
L-Histidine-ABC transport | H2O [cytoplasm] + ATP [cytoplasm] + L-Histidine [extracellular] -> ADP [cytoplasm] + Phosphate [cytoplasm] + H+ [cytoplasm] + L-Histidine [cytoplasm] | several | 3.6.3.21 | (COBRAProtein590 and COBRAProtein589 and COBRAProtein588) or (COBRAProtein960 and COBRAProtein961 and COBRAProtein962 and COBRAProtein963) | -
L-Leucine-ABC transport | H2O [cytoplasm] + ATP [cytoplasm] + L-Leucine [extracellular] -> ADP [cytoplasm] + Phosphate [cytoplasm] + H+ [cytoplasm] + L-Leucine [cytoplasm] | several | 3.6.3.22 | (COBRAProtein914 and COBRAProtein915 and COBRAProtein916 and COBRAProtein917 and COBRAProtein918) or (COBRAProtein960 and COBRAProtein961 and COBRAProtein962 and COBRAProtein963) | -
L-Valine-ABC transport | H2O [cytoplasm] + ATP [cytoplasm] + L-Valine [extracellular] -> ADP [cytoplasm] + Phosphate [cytoplasm] + H+ [cytoplasm] + L-Valine [cytoplasm] | several | 3.6.3.22 | (COBRAProtein914 and COBRAProtein915 and COBRAProtein916 and COBRAProtein917 and COBRAProtein918) or (COBRAProtein960 and COBRAProtein961 and COBRAProtein962 and COBRAProtein963) | -
L-Isoleucine-ABC transport | H2O [cytoplasm] + ATP [cytoplasm] + L-Isoleucine [extracellular] -> ADP [cytoplasm] + Phosphate [cytoplasm] + H+ [cytoplasm] + L-Isoleucine [cytoplasm] | several | 3.6.3.22 | ((COBRAProtein914 or COBRAProtein476) and COBRAProtein915 and COBRAProtein916 and COBRAProtein917 and COBRAProtein918) or (COBRAProtein960 and COBRAProtein961 and COBRAProtein962 and COBRAProtein963) | -
Melibiose ABC transport | H2O [cytoplasm] + ATP [cytoplasm] + Melibiose [extracellular] -> ADP [cytoplasm] + Phosphate [cytoplasm] + H+ [cytoplasm] + Melibiose [cytoplasm] | several | - | COBRAProtein442 and COBRAProtein443 and COBRAProtein444 and COBRAProtein445 | -
Raffinose ABC transport | H2O [cytoplasm] + ATP [cytoplasm] + Melitose [extracellular] -> ADP [cytoplasm] + Phosphate [cytoplasm] + H+ [cytoplasm] + Melitose [cytoplasm] | several | - | COBRAProtein442 and COBRAProtein443 and COBRAProtein444 and COBRAProtein445 | -
Stachyose transport via diffusion | H2O [cytoplasm] + ATP [cytoplasm] + Stachyose [extracellular] -> ADP [cytoplasm] + Phosphate [cytoplasm] + H+ [cytoplasm] + Stachyose [cytoplasm] | several | - | COBRAProtein442 and COBRAProtein443 and COBRAProtein444 and COBRAProtein445 | -
L-asparagine ABC transport | H2O [cytoplasm] + ATP [cytoplasm] + L-Asparagine [extracellular] -> ADP [cytoplasm] + Phosphate [cytoplasm] + H+ [cytoplasm] + L-Asparagine [cytoplasm] | several | 3.6.3.21 | (COBRAProtein14 and COBRAProtein15 and COBRAProtein16 and COBRAProtein17 and COBRAProtein18) or (COBRAProtein960 and COBRAProtein961 and COBRAProtein962 and COBRAProtein963) | -
L-aspartate transport via proton symport | L-Aspartate [extracellular] + 2 H+ [extracellular] -> L-Aspartate [cytoplasm] + 2 H+ [cytoplasm] | several | - | COBRAProtein259 | -
L-Glutamate-ABC transport | H2O [cytoplasm] + ATP [cytoplasm] + L-Glutamate [extracellular] -> ADP [cytoplasm] + Phosphate [cytoplasm] + L-Glutamate [cytoplasm] + H+ [cytoplasm] | several | 3.6.3.21 | COBRAProtein960 and COBRAProtein961 and COBRAProtein962 and COBRAProtein963 | -
L-glutamine ABC transport | H2O [cytoplasm] + ATP [cytoplasm] + L-Glutamine [extracellular] -> ADP [cytoplasm] + Phosphate [cytoplasm] + L-Glutamine [cytoplasm] + H+ [cytoplasm] | several | 3.6.3.21, 7.4.2.1 | COBRAProtein960 and COBRAProtein961 and COBRAProtein962 and COBRAProtein963 | -
D-cellobiose ABC transport | H2O [cytoplasm] + ATP [cytoplasm] + CELB [extracellular] -> ADP [cytoplasm] + Phosphate [cytoplasm] + H+ [cytoplasm] + CELB [cytoplasm] | several | - | (COBRAProtein1314 and COBRAProtein1315 and COBRAProtein1316 and COBRAProtein1317) or (COBRAProtein1153 and COBRAProtein1154 and COBRAProtein1155 and COBRAProtein1157) | -
Gentiobiose ABC transport | H2O [cytoplasm] + ATP [cytoplasm] + Gentiobiose [extracellular] -> ADP [cytoplasm] + Phosphate [cytoplasm] + H+ [cytoplasm] + Gentiobiose [cytoplasm] | several | - | (COBRAProtein1314 and COBRAProtein1315 and COBRAProtein1316 and COBRAProtein1317) or unknown gene | -
Mannobiose ABC transport | H2O [cytoplasm] + ATP [cytoplasm] + Mannobiose [extracellular] -> ADP [cytoplasm] + Phosphate [cytoplasm] + H+ [cytoplasm] + Mannobiose [cytoplasm] | several | - | COBRAProtein1314 and COBRAProtein1315 and COBRAProtein1316 and COBRAProtein1317 | -
Salicin ABC transport | H2O [cytoplasm] + ATP [cytoplasm] + Salicin [extracellular] -> ADP [cytoplasm] + Phosphate [cytoplasm] + H+ [cytoplasm] + Salicin [cytoplasm] | several | - | COBRAProtein1314 and COBRAProtein1315 and COBRAProtein1316 and COBRAProtein1317 | -
Arbutin ABC transport | H2O [cytoplasm] + ATP [cytoplasm] + Ursin [extracellular] -> ADP [cytoplasm] + Phosphate [cytoplasm] + H+ [cytoplasm] + Ursin [cytoplasm] | several | - | COBRAProtein1314 and COBRAProtein1315 and COBRAProtein1316 and COBRAProtein1317 | -
D-tagatose ABC transport | H2O [cytoplasm] + ATP [cytoplasm] + D-Tagatose [extracellular] -> ADP [cytoplasm] + Phosphate [cytoplasm] + H+ [cytoplasm] + D-Tagatose [cytoplasm] | several | - | COBRAProtein426 and COBRAProtein427 and COBRAProtein428 | -
Glycerol ABC transport | H2O [cytoplasm] + ATP [cytoplasm] + Glycerol [extracellular] -> ADP [cytoplasm] + Phosphate [cytoplasm] + H+ [cytoplasm] + Glycerol [cytoplasm] | several | - | COBRAProtein1050 and COBRAProtein1051 and COBRAProtein1052 and COBRAProtein1053 and COBRAProtein1054 and COBRAProtein1055 | -
D-trehalose ABC transport | H2O [cytoplasm] + ATP [cytoplasm] + TRHL [extracellular] -> ADP [cytoplasm] + Phosphate [cytoplasm] + H+ [cytoplasm] + TRHL [cytoplasm] | several | 3.6.3.18 | (COBRAProtein209 and COBRAProtein210 and COBRAProtein211 and COBRAProtein212) or (COBRAProtein1153 and COBRAProtein1154 and COBRAProtein1155 and COBRAProtein1157) | -
Maltose-ABC transport | H2O [cytoplasm] + ATP [cytoplasm] + Maltose [extracellular] -> ADP [cytoplasm] + Phosphate [cytoplasm] + H+ [cytoplasm] + Maltose [cytoplasm] | several | 3.6.3.18, 3.6.3.19, 3.A.1.1.- | (COBRAProtein209 and COBRAProtein210 and COBRAProtein211 and COBRAProtein212) or (COBRAProtein1153 and COBRAProtein1154 and COBRAProtein1155 and COBRAProtein1157) | -
Turanose ABC transport | H2O [cytoplasm] + ATP [cytoplasm] + 3-O-alpha-D-Glucopyranosyl-D-fructose [extracellular] -> ADP [cytoplasm] + Phosphate [cytoplasm] + H+ [cytoplasm] + 3-O-alpha-D-Glucopyranosyl-D-fructose [cytoplasm] | several | - | (COBRAProtein209 and COBRAProtein210 and COBRAProtein211 and COBRAProtein212) or (COBRAProtein1153 and COBRAProtein1154 and COBRAProtein1155 and COBRAProtein1157) | -
Maltotriose ABC transport | H2O [cytoplasm] + ATP [cytoplasm] + Amylotriose [extracellular] -> ADP [cytoplasm] + Phosphate [cytoplasm] + H+ [cytoplasm] + Amylotriose [cytoplasm] | several | 3.6.3.18 | (COBRAProtein209 and COBRAProtein210 and COBRAProtein211 and COBRAProtein212) or (COBRAProtein1153 and COBRAProtein1154 and COBRAProtein1155 and COBRAProtein1157) | -
Palatinose ABC transport | H2O [cytoplasm] + ATP [cytoplasm] + Palatinose [extracellular] -> ADP [cytoplasm] + Phosphate [cytoplasm] + H+ [cytoplasm] + Palatinose [cytoplasm] | several | - | COBRAProtein209 and COBRAProtein210 and COBRAProtein211 and COBRAProtein212 | -
Maltitol ABC transport | H2O [cytoplasm] + ATP [cytoplasm] + Maltitol [extracellular] -> ADP [cytoplasm] + Phosphate [cytoplasm] + H+ [cytoplasm] + Maltitol [cytoplasm] | several | - | COBRAProtein209 and COBRAProtein210 and COBRAProtein211 and COBRAProtein212 | -
D-mannose ABC transport | H2O [cytoplasm] + ATP [cytoplasm] + D-Mannose [extracellular] -> ADP [cytoplasm] + Phosphate [cytoplasm] + H+ [cytoplasm] + D-Mannose [cytoplasm] | several | - | (COBRAProtein983 and COBRAProtein982 and COBRAProtein981) or unknown gene | -
Psicose ABC transport | H2O [cytoplasm] + ATP [cytoplasm] + D-Psicose [extracellular] -> ADP [cytoplasm] + Phosphate [cytoplasm] + H+ [cytoplasm] + D-Psicose [cytoplasm] | several | - | COBRAProtein233 and COBRAProtein234 and COBRAProtein235 and COBRAProtein236 | -
D-Xylose-ABC transport | H2O [cytoplasm] + ATP [cytoplasm] + Xylose [extracellular] -> ADP [cytoplasm] + Phosphate [cytoplasm] + H+ [cytoplasm] + Xylose [cytoplasm] | several | - | (COBRAProtein308 and COBRAProtein309 and COBRAProtein310) or unknown gene | -
D-Ribose ABC transport | H2O [cytoplasm] + ATP [cytoplasm] + D-Ribose [extracellular] -> ADP [cytoplasm] + Phosphate [cytoplasm] + H+ [cytoplasm] + D-Ribose [cytoplasm] | several | 3.6.3.17 | (COBRAProtein983 and COBRAProtein982 and COBRAProtein981) or unknown gene | -
M-inositol ABC transport | H2O [cytoplasm] + ATP [cytoplasm] + L-Inositol [extracellular] -> ADP [cytoplasm] + Phosphate [cytoplasm] + H+ [cytoplasm] + L-Inositol [cytoplasm] | several | - | COBRAProtein276 and COBRAProtein277 and COBRAProtein278 | -
D-mannitol ABC transport | H2O [cytoplasm] + ATP [cytoplasm] + D-Mannitol [extracellular] -> ADP [cytoplasm] + Phosphate [cytoplasm] + H+ [cytoplasm] + D-Mannitol [cytoplasm] | several | - | COBRAProtein783 and COBRAProtein784 and COBRAProtein785 and COBRAProtein786 | -
D-sorbitol ABC transport | H2O [cytoplasm] + ATP [cytoplasm] + Sorbitol [extracellular] -> ADP [cytoplasm] + Phosphate [cytoplasm] + H+ [cytoplasm] + Sorbitol [cytoplasm] | several | - | COBRAProtein783 and COBRAProtein784 and COBRAProtein785 and COBRAProtein786 | -
D-arabitol ABC transport | H2O [cytoplasm] + ATP [cytoplasm] + D-Lyxitol [extracellular] -> ADP [cytoplasm] + Phosphate [cytoplasm] + H+ [cytoplasm] + D-Lyxitol [cytoplasm] | several | - | COBRAProtein783 and COBRAProtein784 and COBRAProtein785 and COBRAProtein786 | -
Pyruvate ABC transport | H2O [cytoplasm] + ATP [cytoplasm] + Pyruvate [extracellular] -> ADP [cytoplasm] + Phosphate [cytoplasm] + Pyruvate [cytoplasm] + H+ [cytoplasm] | several | - | (COBRAProtein420 and COBRAProtein421 and COBRAProtein422) or (COBRAProtein1108 and COBRAProtein1109 and COBRAProtein1110) | -
L-tyrosine ABC transport | H2O [cytoplasm] + ATP [cytoplasm] + L-Tyrosine [extracellular] -> ADP [cytoplasm] + Phosphate [cytoplasm] + H+ [cytoplasm] + L-Tyrosine [cytoplasm] | several | - | COBRAProtein960 and COBRAProtein961 and COBRAProtein962 and COBRAProtein963 | -
(R)-3-hydroxybutyric acid transport via diffusion | H2O [cytoplasm] + ATP [cytoplasm] + (R)-3-Hydroxybutanoate [extracellular] -> ADP [cytoplasm] + Phosphate [cytoplasm] + H+ [cytoplasm] + (R)-3-Hydroxybutanoate [cytoplasm] | several | - | COBRAProtein1174 and COBRAProtein1173 and COBRAProtein1172 and COBRAProtein1171 and COBRAProtein1170 | -
Acetoacetic Acid ABC transport | H2O [cytoplasm] + ATP [cytoplasm] + Acetoacetate [extracellular] -> ADP [cytoplasm] + Phosphate [cytoplasm] + H+ [cytoplasm] + Acetoacetate [cytoplasm] | several | - | COBRAProtein1174 and COBRAProtein1173 and COBRAProtein1172 and COBRAProtein1171 and COBRAProtein1170 | -
D-fructose ABC transport | H2O [cytoplasm] + ATP [cytoplasm] + D-Fructose [extracellular] -> ADP [cytoplasm] + Phosphate [cytoplasm] + H+ [cytoplasm] + D-Fructose [cytoplasm] | several | - | COBRAProtein983 and COBRAProtein982 and COBRAProtein981 | -
L-rhamnose ABC transport | H2O [cytoplasm] + ATP [cytoplasm] + L-Rhamnose [extracellular] -> ADP [cytoplasm] + Phosphate [cytoplasm] + H+ [cytoplasm] + L-Rhamnose [cytoplasm] | several | - | COBRAProtein1002 and COBRAProtein1003 and COBRAProtein1149 and COBRAProtein1150 and COBRAProtein1151 | -
alpha-D-lactose ABC transport | H2O [cytoplasm] + ATP [cytoplasm] + LACT [extracellular] -> ADP [cytoplasm] + Phosphate [cytoplasm] + H+ [cytoplasm] + LACT [cytoplasm] | several | - | (COBRAProtein311 and COBRAProtein312 and COBRAProtein313) or (COBRAProtein447 and COBRAProtein448 and COBRAProtein449 and COBRAProtein155) | -
Lactulose ABC transport | H2O [cytoplasm] + ATP [cytoplasm] + Lactulose [extracellular] -> ADP [cytoplasm] + Phosphate [cytoplasm] + H+ [cytoplasm] + Lactulose [cytoplasm] | several | - | (COBRAProtein311 and COBRAProtein312 and COBRAProtein313) or (COBRAProtein447 and COBRAProtein448 and COBRAProtein449 and COBRAProtein155) | -
Methyl beta-D-galactopyranoside ABC transport | H2O [cytoplasm] + ATP [cytoplasm] + Methyl beta-D-galactoside [extracellular] -> ADP [cytoplasm] + Phosphate [cytoplasm] + H+ [cytoplasm] + Methyl beta-D-galactoside [cytoplasm] | several | - | (COBRAProtein311 and COBRAProtein312 and COBRAProtein313) or (COBRAProtein447 and COBRAProtein448 and COBRAProtein449 and COBRAProtein155) | -
Dipeptide gly pro ABC transport | H2O [cytoplasm] + ATP [cytoplasm] + gly-pro-L [extracellular] -> ADP [cytoplasm] + Phosphate [cytoplasm] + H+ [cytoplasm] + gly-pro-L [cytoplasm] | several | 3.A.1.5.- | (COBRAProtein614 and COBRAProtein615 and COBRAProtein616 and COBRAProtein617 and COBRAProtein618) or (COBRAProtein791 and COBRAProtein792 and COBRAProtein793 and COBRAProtein794 and COBRAProtein795) | -
Dipeptide gly asp ABC transport | H2O [cytoplasm] + ATP [cytoplasm] + gly-asp-L [extracellular] -> ADP [cytoplasm] + Phosphate [cytoplasm] + H+ [cytoplasm] + gly-asp-L [cytoplasm] | several | 3.6.3.23 | (COBRAProtein614 and COBRAProtein615 and COBRAProtein616 and COBRAProtein617 and COBRAProtein618) or (COBRAProtein791 and COBRAProtein792 and COBRAProtein793 and COBRAProtein794 and COBRAProtein795) | -
Dipeptide gly glu ABC transport | H2O [cytoplasm] + ATP [cytoplasm] + gly-glu-L [extracellular] -> ADP [cytoplasm] + Phosphate [cytoplasm] + H+ [cytoplasm] + gly-glu-L [cytoplasm] | several | - | (COBRAProtein614 and COBRAProtein615 and COBRAProtein616 and COBRAProtein617 and COBRAProtein618) or (COBRAProtein791 and COBRAProtein792 and COBRAProtein793 and COBRAProtein794 and COBRAProtein795) | -
Dipeptide ala asp ABC transport | H2O [cytoplasm] + ATP [cytoplasm] + ala-L-asp-L [extracellular] -> ADP [cytoplasm] + Phosphate [cytoplasm] + H+ [cytoplasm] + ala-L-asp-L [cytoplasm] | several | 3.6.3.23, 3.A.1.5.- | (COBRAProtein614 and COBRAProtein615 and COBRAProtein616 and COBRAProtein617 and COBRAProtein618) or (COBRAProtein791 and COBRAProtein792 and COBRAProtein793 and COBRAProtein794 and COBRAProtein795) | -
Dipeptide ala gln ABC transport | H2O [cytoplasm] + ATP [cytoplasm] + Ala-Gln [extracellular] -> ADP [cytoplasm] + Phosphate [cytoplasm] + H+ [cytoplasm] + Ala-Gln [cytoplasm] | several | 3.6.3.23, 3.A.1.5.- | (COBRAProtein614 and COBRAProtein615 and COBRAProtein616 and COBRAProtein617 and COBRAProtein618) or (COBRAProtein791 and COBRAProtein792 and COBRAProtein793 and COBRAProtein794 and COBRAProtein795) | -
Dipeptide ala glu ABC transport | H2O [cytoplasm] + ATP [cytoplasm] + ala-L-glu-L [extracellular] -> ADP [cytoplasm] + Phosphate [cytoplasm] + H+ [cytoplasm] + ala-L-glu-L [cytoplasm] | several | 3.A.1.5.- | (COBRAProtein614 and COBRAProtein615 and COBRAProtein616 and COBRAProtein617 and COBRAProtein618) or (COBRAProtein791 and COBRAProtein792 and COBRAProtein793 and COBRAProtein794 and COBRAProtein795) | -
Dipeptide ala gly ABC transport | H2O [cytoplasm] + ATP [cytoplasm] + L-alanylglycine [extracellular] -> ADP [cytoplasm] + Phosphate [cytoplasm] + H+ [cytoplasm] + L-alanylglycine [cytoplasm] | several | 3.6.3.23, 3.A.1.5.- | (COBRAProtein614 and COBRAProtein615 and COBRAProtein616 and COBRAProtein617 and COBRAProtein618) or (COBRAProtein791 and COBRAProtein792 and COBRAProtein793 and COBRAProtein794 and COBRAProtein795) | -
Dipeptide ala his ABC transport | H2O [cytoplasm] + ATP [cytoplasm] + Ala-His [extracellular] -> ADP [cytoplasm] + Phosphate [cytoplasm] + H+ [cytoplasm] + Ala-His [cytoplasm] | several | 3.6.3.23, 3.A.1.5.- | (COBRAProtein614 and COBRAProtein615 and COBRAProtein616 and COBRAProtein617 and COBRAProtein618) or (COBRAProtein791 and COBRAProtein792 and COBRAProtein793 and COBRAProtein794 and COBRAProtein795) | -
Dipeptide ala leu ABC transport | H2O [cytoplasm] + ATP [cytoplasm] + Ala-Leu [extracellular] -> ADP [cytoplasm] + Phosphate [cytoplasm] + H+ [cytoplasm] + Ala-Leu [cytoplasm] | several | 3.6.3.23, 3.A.1.5.- | (COBRAProtein614 and COBRAProtein615 and COBRAProtein616 and COBRAProtein617 and COBRAProtein618) or (COBRAProtein791 and COBRAProtein792 and COBRAProtein793 and COBRAProtein794 and COBRAProtein795) | -
Dipeptide ala thr ABC transport | H2O [cytoplasm] + ATP [cytoplasm] + ala-L-Thr-L [extracellular] -> ADP [cytoplasm] + Phosphate [cytoplasm] + H+ [cytoplasm] + ala-L-Thr-L [cytoplasm] | several | 3.A.1.5.- | (COBRAProtein614 and COBRAProtein615 and COBRAProtein616 and COBRAProtein617 and COBRAProtein618) or (COBRAProtein791 and COBRAProtein792 and COBRAProtein793 and COBRAProtein794 and COBRAProtein795) | -
Dipeptide gly gln ABC transport | H2O [cytoplasm] + ATP [cytoplasm] + Gly-Gln [extracellular] -> ADP [cytoplasm] + Phosphate [cytoplasm] + H+ [cytoplasm] + Gly-Gln [cytoplasm] | several | 3.6.3.23, 3.A.1.5.- | (COBRAProtein614 and COBRAProtein615 and COBRAProtein616 and COBRAProtein617 and COBRAProtein618) or (COBRAProtein791 and COBRAProtein792 and COBRAProtein793 and COBRAProtein794 and COBRAProtein795) | -
Dipeptide gly met ABC transport | H2O [cytoplasm] + ATP [cytoplasm] + Gly-Met [extracellular] -> ADP [cytoplasm] + Phosphate [cytoplasm] + H+ [cytoplasm] + Gly-Met [cytoplasm] | several | 3.6.3.23, 3.A.1.5.- | (COBRAProtein614 and COBRAProtein615 and COBRAProtein616 and COBRAProtein617 and COBRAProtein618) or (COBRAProtein791 and COBRAProtein792 and COBRAProtein793 and COBRAProtein794 and COBRAProtein795) | -